Staphylococcus_haemolyticus (RamanLab/Metabolic-Modelling-of-the-ISS-Microbiome): Alternate Carbon Metabolism
Organism: Staphylococcus haemolyticus
6 reactions and 7 genes.
The model file names no subsystems; reactions are grouped by the subsystem or pathway that their identifiers have in BiGG, VMH, KEGG or MetaCyc, so a group may be only a fragment of its pathway.

1. Acetyl-CoA:maltose O-acetyltransferase (rxn01133_c0), EC 2.3.1.79
   Acetyl-CoA + Maltose => CoA + Acetyl-maltose  (cytosol)
   Genes: AV904_RS10195

2. D-Mannitol-1-phosphate:NAD+ 5-oxidoreductase (rxn00546_c0), EC 1.1.1.17
   NAD + D-mannitol-1-phosphate <=> NADH + H+ + D-fructose-6-phosphate  (cytosol)
   Genes: AV904_RS11405

3. ATP:D-fructose 6-phosphotransferase (rxn00547_c0), EC 2.7.1.4, 2.7.1.1
   ATP + D-Fructose <=> ADP + H+ + D-fructose-6-phosphate  (cytosol)
   Genes: AV904_RS07780

4. D-mannose-6-phosphate aldose-ketose-isomerase (rxn00559_c0), EC 5.3.1.8
   D-mannose-6-phosphate <=> D-fructose-6-phosphate  (cytosol)
   Genes: AV904_RS08300

5. Arbutin 6-phosphate glucohydrolase (rxn08025_c0), EC 3.2.1.86
   H2O + Arbutin-6P <=> D-glucose-6-phosphate + Quinol  (cytosol)
   Genes: AV904_RS10445

6. Glycerone phosphate phosphohydrolase (alkaline optimum) (rxn00743_c0), EC 3.1.3.2, 3.1.3.1
   H2O + Glycerone-phosphate => Phosphate + Glycerone  (cytosol)
   Genes: AV904_RS10635 and AV904_RS11330